# Metabolic pathways - Pogoniulus pusillus (red-fronted tinkerbird) (part 12 of 12)
KEGG pathway ppus01100
Organism: Pogoniulus pusillus (red-fronted tinkerbird) (Eukaryotes > Animals > Birds > other Telluraves)
Genes are placed on KEGG's reference pathway by orthology. The organism may not use every step.
Only part of this genome's gene assignments is listed here.

[Further reactions]
* trans-3-Chloroacrylic acid <=> trans-3-Chloroallyl aldehyde. trans-3-Chloroallyl aldehyde + H2O <=> trans-3-Chloroacrylic acid + 2 H+ (R05237, EC 1.2.1.3). Catalysed by aldehyde dehydrogenase (NAD+): 135187309, ALDH3A2, ALDH2.
* trans-3-Chloroallyl aldehyde <=> trans-3-Chloro-2-propene-1-ol. trans-3-Chloro-2-propene-1-ol + NAD+ <=> trans-3-Chloroallyl aldehyde + NADH + H+ (R05233, EC 1.1.1.1). Catalysed by S-(hydroxymethyl)glutathione dehydrogenase / alcohol dehydrogenase: 135177969.
* cis-3-Chloroacrylic acid <=> cis-3-Chloroallyl aldehyde. cis-3-Chloroallyl aldehyde + H2O <=> cis-3-Chloroacrylic acid + 2 H+ (R05238, EC 1.2.1.3). Catalysed by aldehyde dehydrogenase (NAD+): 135187309, ALDH3A2, ALDH2.
* cis-3-Chloroallyl aldehyde <=> cis-3-Chloro-2-propene-1-ol. cis-3-Chloro-2-propene-1-ol + NAD+ <=> cis-3-Chloroallyl aldehyde + NADH + H+ (R05234, EC 1.1.1.1). Catalysed by S-(hydroxymethyl)glutathione dehydrogenase / alcohol dehydrogenase: 135177969.
* Chloroacetic acid <=> Chloroacetaldehyde. Chloroacetaldehyde + NAD+ + H2O <=> Chloroacetic acid + NADH + H+ (R05286, EC 1.2.1.3). Catalysed by aldehyde dehydrogenase (NAD+): 135187309, ALDH3A2, ALDH2.
* 1-Phosphatidyl-1D-myo-inositol 3,5-bisphosphate <=> 1-Phosphatidyl-1D-myo-inositol 3-phosphate. ATP + 1-Phosphatidyl-1D-myo-inositol 3-phosphate <=> ADP + 1-Phosphatidyl-1D-myo-inositol 3,5-bisphosphate (R05802, EC 2.7.1.150). Catalysed by 1-phosphatidylinositol-3-phosphate 5-kinase: PIKFYVE (135185138).
* Sialyl-Tn antigen <=> Tn antigen. CMP-N-acetylneuraminate + Tn antigen <=> CMP + Sialyl-Tn antigen (R05911, EC 2.4.3.3). Catalysed by alpha-N-acetylgalactosaminide alpha-2,6-sialyltransferase (sialyltransferase 7A): ST6GALNAC1.
* GT1aalpha <=> GD1a. CMP-N-acetylneuraminate + GD1a <=> CMP + GT1aalpha (R05945). Catalysed by N-acetylgalactosaminide alpha-2,6-sialyltransferase (sialyltransferase 7F): ST6GALNAC6 (135190143).
* GQ1balpha <=> GT1b. CMP-N-acetylneuraminate + GT1b <=> CMP + GQ1balpha (R05951). Catalysed by N-acetylgalactosaminide alpha-2,6-sialyltransferase (sialyltransferase 7F): ST6GALNAC6.
* GD1a <=> GM1b. CMP-N-acetylneuraminate + GM1b <=> CMP + GD1a (R05959, EC 2.4.3.7). Catalysed by N-acetylgalactosaminide alpha-2,6-sialyltransferase (sialyltransferase 7C): ST6GALNAC3; N-acetylgalactosaminide alpha-2,6-sialyltransferase (sialyltransferase 7D): ST6GALNAC4; N-acetylgalactosaminide alpha-2,6-sialyltransferase (sialyltransferase 7E): ST6GALNAC5 (135177606); N-acetylgalactosaminide alpha-2,6-sialyltransferase (sialyltransferase 7F): ST6GALNAC6.
* Forssman antigen <=> Globoside. H2O + Forssman antigen <=> N-Acetyl-D-galactosamine + Globoside (R05966, EC 3.2.1.49). Catalysed by alpha-N-acetylgalactosaminidase: NAGA (135181767).
* Sialyl-3-paragloboside <=> IV3NeuAc,III3Fuc-nLc4Cer. GDP-L-fucose + Sialyl-3-paragloboside <=> GDP + IV3NeuAc,III3Fuc-nLc4Cer (R06075, EC 2.4.1.65). Catalysed by galactoside 3(4)-fucosyltransferase 3: 135192038.
* Fuc-Lc4Cer <=> Lc4Cer. GDP-L-fucose + Lc4Cer <=> GDP + Fuc-Lc4Cer (R06155, EC 2.4.1.65). Catalysed by galactoside 3(4)-fucosyltransferase 3: 135192038.
* Type IA glycolipid <=> ALeb glycolipid. GDP-L-fucose + Type IA glycolipid <=> GDP + ALeb glycolipid (R06162, EC 2.4.1.65). Catalysed by galactoside 3(4)-fucosyltransferase 3: 135192038.
* L-Allothreonine <=> Glycine. L-Allothreonine <=> Glycine + Acetaldehyde (R06171, EC 4.1.2.48). Catalysed by threonine aldolase: 135179240.
* 20-HETE <=> Arachidonate. Arachidonate + [Reduced NADPH---hemoprotein reductase] + Oxygen <=> 20-HETE + [Oxidized NADPH---hemoprotein reductase] + H2O (R07041, EC 1.14.14.80). Catalysed by long-chain fatty acid omega-monooxygenase: 135178024.
* 11H-14,15-EETA <=> 15(S)-HPETE. 15(S)-HPETE <=> 11H-14,15-EETA (R07043, EC 1.14.14.1). Catalysed by cytochrome P450 family 2 subfamily J: 135177266, 135177927.
* 15(S)-HPETE <=> (15S)-15-Hydroxy-5,8,11-cis-13-trans-eicosatetraenoate. 2 Glutathione + 15(S)-HPETE <=> Glutathione disulfide + (15S)-15-Hydroxy-5,8,11-cis-13-trans-eicosatetraenoate + H2O (R07035, EC 1.11.1.12). Catalysed by phospholipid-hydroperoxide glutathione peroxidase: GPX4.
* 15(S)-HPETE <=> 15H-11,12-EETA (R07042, EC 1.14.14.1). Catalysed by cytochrome P450 family 2 subfamily J: 135177266, 135177927.
* 15H-11,12-EETA <=> 11,12,15-THETA. 15H-11,12-EETA + H2O <=> 11,12,15-THETA (R07044, EC 1.14.14.1). Catalysed by cytochrome P450 family 2 subfamily J: 135177266, 135177927.
* 11H-14,15-EETA <=> 11,14,15-THETA. 11H-14,15-EETA + H2O <=> 11,14,15-THETA (R07045, EC 1.14.14.1). Catalysed by cytochrome P450 family 2 subfamily J: 135177266, 135177927.
* 19(S)-HETE <=> Arachidonate. Arachidonate + [Reduced NADPH---hemoprotein reductase] + Oxygen <=> 19(S)-HETE + [Oxidized NADPH---hemoprotein reductase] + H2O (R07046, EC 1.14.14.1, 1.14.14.80). Catalysed by cytochrome P450 family 2 subfamily J: 135177266, 135177927; long-chain fatty acid omega-monooxygenase: 135178024.
* 9(10)-EpOME <=> Linoleate. Linoleate + Oxygen + NADPH + H+ <=> 9(10)-EpOME + NADP+ + H2O (R07055, EC 1.14.14.1). Catalysed by cytochrome P450 family 2 subfamily J: 135177266, 135177927.
* 12(13)-EpOME <=> Linoleate. Linoleate + Oxygen + NADPH + H+ <=> 12(13)-EpOME + NADP+ + H2O (R07056, EC 1.14.14.1). Catalysed by cytochrome P450 family 2 subfamily J: 135177266, 135177927.
* 1-(1-Alkenyl)-sn-glycero-3-phosphoethanolamine <=> O-1-Alk-1-enyl-2-acyl-sn-glycero-3-phosphoethanolamine. O-1-Alk-1-enyl-2-acyl-sn-glycero-3-phosphoethanolamine + H2O <=> 1-(1-Alkenyl)-sn-glycero-3-phosphoethanolamine + Carboxylate (R07379, EC 3.1.1.4). Catalysed by secretory phospholipase A2: 135175657, PLA2G12B, PLA2G12A, PLA2G10, PROCA1, PLA2G1B, PLA2G3, 135190445, 135190446, 135190447, 135190624; phospholipase B1, membrane-associated: PLB1; cytosolic phospholipase A2: 135176854, 135176867, 135176873, 135176885, PLA2G4A, PLA2G4F; calcium-independent phospholipase A2: PLA2G6.
* 1-(1-Alkenyl)-sn-glycero-3-phosphoethanolamine <=> 1-(1-Alkenyl)-sn-glycerol. 1-(1-Alkenyl)-sn-glycero-3-phosphoethanolamine + H2O <=> 1-(1-Alkenyl)-sn-glycerol + Ethanolamine phosphate (R07380, EC 3.1.4.-). Catalysed by ectonucleotide pyrophosphatase/phosphodiesterase family member 6: ENPP6 (135178240).
* 1-(1-Alkenyl)-sn-glycero-3-phosphoethanolamine <=> 1-(1-Alkenyl)-sn-glycero-3-phosphate. 1-(1-Alkenyl)-sn-glycero-3-phosphoethanolamine + H2O <=> 1-(1-Alkenyl)-sn-glycero-3-phosphate + Ethanolamine (R07388, EC 3.1.4.39). Catalysed by ectonucleotide pyrophosphatase/phosphodiesterase family member 2: ENPP2 (135181215); lysophospholipase D: GDPD1 (135187705).
* 9-cis-Retinal <=> 9-cis-Retinoic acid. 9-cis-Retinal + Oxygen + H2O <=> 9-cis-Retinoic acid + Hydrogen peroxide (R08384, EC 1.2.3.1). Catalysed by aldehyde oxidase: AOX1.
* 9-cis-Retinal <=> 9-cis-Retinoic acid. 9-cis-Retinal + NAD+ + H2O <=> 9-cis-Retinoic acid + NADH + H+ (R08385, EC 1.2.1.36). Catalysed by retinal dehydrogenase: 135173729, ALDH1A2, ALDH1A3, 135192954.
* 9-cis-Retinol <=> 9-cis-Retinal. 9-cis-Retinol + NADP+ <=> 9-cis-Retinal + NADPH + H+ (R08383, EC 1.1.1.-). Catalysed by retinol dehydrogenase 12: 135175561.
* Allopregnanolone <=> 5alpha-Pregnane-3alpha,17alpha-diol-20-one. Allopregnanolone + [Reduced NADPH---hemoprotein reductase] + Oxygen <=> 5alpha-Pregnane-3alpha,17alpha-diol-20-one + [Oxidized NADPH---hemoprotein reductase] + H2O (R13213, EC 1.14.14.19). Catalysed by steroid 17alpha-monooxygenase / 17alpha-hydroxyprogesterone deacetylase: 135175976.
* N-Acetyl-D-galactosamine <=> N-Acetyl-alpha-D-galactosamine 1-phosphate. N-Acetyl-D-galactosamine + ATP <=> N-Acetyl-alpha-D-galactosamine 1-phosphate + ADP (R08967, EC 2.7.1.157). Catalysed by N-acetylgalactosamine kinase: GALK2 (135182982).
* Links Long-chain acyl-CoA and CoA. Long-chain acyl-CoA + H2O <=> Long-chain fatty acid + CoA (R09450, EC 3.1.2.2). Catalysed by acyl-coenzyme A thioesterase THEM4: 135192702; acyl-coenzyme A thioesterase 7: ACOT7; acyl-coenzyme A thioesterase MBLAC2: MBLAC2 (135173382).
* Phosphatidylinositol-3,4,5-trisphosphate <=> 1-Phosphatidyl-1D-myo-inositol 3,4-bisphosphate. Phosphatidylinositol-3,4,5-trisphosphate + H2O <=> 1-Phosphatidyl-1D-myo-inositol 3,4-bisphosphate + Orthophosphate (R09827, EC 3.1.3.36, 3.1.3.86). Catalysed by inositol polyphosphate 5-phosphatase INPP5B/F: OCRL, INPP5B; phosphatidylinositol-3,4,5-trisphosphate 5-phosphatase 1: INPP5D (135187011); inositol polyphosphate 5-phosphatase INPP5E: INPP5E; synaptojanin: SYNJ1, SYNJ2.
* Leukotriene C4 <=> Leukotriene D4. Leukotriene C4 + H2O <=> Leukotriene D4 + L-Glutamate (R09875, EC 3.4.19.14). Catalysed by gamma-glutamyltranspeptidase / glutathione hydrolase / leukotriene-C4 hydrolase: GGT5, GGT1.
* 2,3-Epoxymenaquinone <=> Menaquinone. 2,3-Epoxymenaquinone + Dithiothreitol <=> Menaquinone + Oxidized dithiothreitol + H2O (R09992, EC 1.17.4.4). Catalysed by vitamin-K-epoxide reductase (warfarin-sensitive): VKORC1L1.
* Linamarin <=> Acetone cyanohydrin. Linamarin + H2O <=> Acetone cyanohydrin + beta-D-Glucose (R10040, EC 3.2.1.21). Catalysed by beta-glucosidase: 135190874.
* N-Acetylaspartylglutamylglutamate <=> N-Acetylaspartylglutamate. N-Acetylaspartylglutamylglutamate + H2O <=> N-Acetylaspartylglutamate + L-Glutamate (R10688, EC 3.4.17.21). Catalysed by glutamate carboxypeptidase II (folate hydrolase 1): 135189415.
* N-Acetylaspartylglutamate <=> N-Acetyl-L-aspartate. ATP + N-Acetyl-L-aspartate + L-Glutamate <=> ADP + Orthophosphate + N-Acetylaspartylglutamate (R10678, EC 6.3.2.41). Catalysed by beta-citrylglutamate/N-acetylaspartylglutamate synthase: RIMKLB.
* N-Acetylaspartylglutamate <=> N-Acetyl-L-aspartate. N-Acetylaspartylglutamate + H2O <=> N-Acetyl-L-aspartate + L-Glutamate (R10687, EC 3.4.17.21). Catalysed by glutamate carboxypeptidase II (folate hydrolase 1): 135189415.
* Very-long-chain (3R)-3-hydroxyacyl-CoA <=> Very-long-chain 3-oxoacyl-CoA. Very-long-chain (3R)-3-hydroxyacyl-CoA + NADP+ <=> Very-long-chain 3-oxoacyl-CoA + NADPH + H+ (R10826, EC 1.1.1.330). Catalysed by 17beta-estradiol 17-dehydrogenase / very-long-chain 3-oxoacyl-CoA reductase: HSD17B12.
* Very-long-chain (3R)-3-hydroxyacyl-CoA <=> Very-long-chain trans-2,3-dehydroacyl-CoA. Very-long-chain (3R)-3-hydroxyacyl-CoA <=> Very-long-chain trans-2,3-dehydroacyl-CoA + H2O (R10827, EC 4.2.1.134). Catalysed by very-long-chain (3R)-3-hydroxyacyl-CoA dehydratase: HACD4 (135173508), HACD2 (135182651), HACD3 (135183107), HACD1 (135185534).
* 1-Phosphatidyl-1D-myo-inositol 3,5-bisphosphate <=> 1-Phosphatidyl-1D-myo-inositol 5-phosphate. 1-Phosphatidyl-1D-myo-inositol 3,5-bisphosphate + H2O <=> 1-Phosphatidyl-1D-myo-inositol 5-phosphate + Orthophosphate (R10928, EC 3.1.3.95). Catalysed by myotubularin: MTM1; myotubularin-related protein 1/2: MTMR1 (135184070), MTMR2 (135189661); myotubularin-related protein 3/4: MTMR4 (135187363), MTMR3 (135189000); myotubularin-related protein 6/7/8: MTMR7 (135178275), 135183951, MTMR6 (135190587); myotubularin-related protein 14: MTMR14 (135182588).
* 1-Phosphatidyl-1D-myo-inositol 5-phosphate <=> 1-Phosphatidyl-D-myo-inositol 4,5-bisphosphate. ATP + 1-Phosphatidyl-1D-myo-inositol 5-phosphate <=> ADP + 1-Phosphatidyl-D-myo-inositol 4,5-bisphosphate (R05803, EC 2.7.1.149). Catalysed by 1-phosphatidylinositol-5-phosphate 4-kinase: PIP4K2A (135185626), PIP4K2B (135191878).
* (S)-2-Aminobutanoate <=> 2-Oxobutanoate. (S)-2-Aminobutanoate + 2-Oxoglutarate <=> 2-Oxobutanoate + L-Glutamate (R10991, EC 2.6.1.42). Catalysed by branched-chain amino acid aminotransferase: BCAT1.
* (S)-2-Aminobutanoate <=> 2-Oxobutanoate. L-Alanine + 2-Oxobutanoate <=> Pyruvate + (S)-2-Aminobutanoate (R10992, EC 2.6.1.44). Catalysed by alanine-glyoxylate transaminase / (R)-3-amino-2-methylpropionate-pyruvate transaminase: AGXT2.
* (S)-2-Aminobutanoate <=> gamma-L-Glutamyl-L-2-aminobutyrate. ATP + L-Glutamate + (S)-2-Aminobutanoate <=> ADP + Orthophosphate + gamma-L-Glutamyl-L-2-aminobutyrate (R10993, EC 6.3.2.2). Catalysed by glutamate---cysteine ligase catalytic subunit: GCLC; glutamate---cysteine ligase regulatory subunit: GCLM.
* gamma-L-Glutamyl-L-2-aminobutyrate <=> Ophthalmate. ATP + gamma-L-Glutamyl-L-2-aminobutyrate + Glycine <=> ADP + Orthophosphate + Ophthalmate (R10994, EC 6.3.2.3). Catalysed by glutathione synthase: GSS.
* 1-Phosphatidyl-1D-myo-inositol 3,5-bisphosphate <=> 1-Phosphatidyl-1D-myo-inositol 3-phosphate. 1-Phosphatidyl-1D-myo-inositol 3,5-bisphosphate + H2O <=> 1-Phosphatidyl-1D-myo-inositol 3-phosphate + Orthophosphate (R12124, EC 3.1.3.-). Catalysed by phosphatidylinositol 3,5-bisphosphate 5-phosphatase: FIG4 (135189660).
* Polyprenol <=> Dolichol. Dolichol + NADP+ <=> Polyprenol + NADPH + H+ (R12299, EC 1.3.1.94). Catalysed by 3-oxo-5-alpha-steroid 4-dehydrogenase 3 / polyprenol reductase: SRD5A3.
* Dolichol <=> Dolichyl phosphate. CTP + Dolichol <=> CDP + Dolichyl phosphate (R01018, EC 2.7.1.108). Catalysed by dolichol kinase: DOLK (135190085).
* Dolichol <=> Dolichal. Dolichol + NADP+ <=> Dolichal + NADPH + H+ (R13403, EC 1.1.1.441). Catalysed by polyprenol dehydrogenase [NAD(P)H]: DHRSX (135175204).
* Dolichal <=> ditrans,polycis-Polyprenal. Dolichal + NADP+ <=> ditrans,polycis-Polyprenal + NADPH + H+ (R13444, EC 1.3.1.94). Catalysed by 3-oxo-5-alpha-steroid 4-dehydrogenase 3 / polyprenol reductase: SRD5A3.
* C22972 <=> C22966 + Hexadecanoic acid. C22972 + H2O <=> C22966 + Hexadecanoic acid (R12687, EC 3.-.-.-). Catalysed by GPI inositol-deacylase: PGAP1.
* C22966 <=> C22967. C22966 + H2O <=> C22967 + Unsaturated fatty acid (R13395, EC 3.1.1.-). Catalysed by post-GPI attachment to proteins factor 3: PGAP3.
* Daidzin <=> Daidzein. Daidzin + H2O <=> Daidzein + beta-D-Glucose (R13051, EC 3.2.1.21). Catalysed by beta-glucosidase: 135190874.
* Type II A antigen <=> III3,IV2Fuca,IV3GalNAca-nLc4-Cer. Type II A antigen + GDP-L-fucose <=> III3,IV2Fuca,IV3GalNAca-nLc4-Cer + GDP (R13173, EC 2.4.1.65). Catalysed by galactoside 3(4)-fucosyltransferase 3: 135192038.
* 5alpha-Pregnane-3,20-dione <=> 5alpha-Pregnan-17alpha-ol-3,20-dione. 5alpha-Pregnane-3,20-dione + [Reduced NADPH---hemoprotein reductase] + Oxygen <=> 5alpha-Pregnan-17alpha-ol-3,20-dione + [Oxidized NADPH---hemoprotein reductase] + H2O (R13212, EC 1.14.14.19). Catalysed by steroid 17alpha-monooxygenase / 17alpha-hydroxyprogesterone deacetylase: 135175976.
* (GlcN)1 (Man)3 (EtN)2 (P)2 (protein)1 (Ino-P)1 <=> (GalNAc)1 (GlcN)1 (Man)3 (EtN)2 (P)2 (protein)1 (Ino-P)1. UDP-N-acetyl-D-galactosamine + G13046 <=> UDP + G13350 (R13390). Catalysed by post-GPI attachment to proteins factor 4: PGAP4 (135173511).
* Polyprenol <=> ditrans,polycis-Polyprenal. Polyprenol + NAD+ <=> ditrans,polycis-Polyprenal + NADH + H+ (R13402, EC 1.1.1.441). Catalysed by polyprenol dehydrogenase [NAD(P)H]: DHRSX.
* 21-Deoxycortisol <=> 11beta-Hydroxyandrost-4-ene-3,17-dione. 21-Deoxycortisol + [Reduced NADPH---hemoprotein reductase] + Oxygen <=> 11beta-Hydroxyandrost-4-ene-3,17-dione + Acetate + [Oxidized NADPH---hemoprotein reductase] + H2O (R13460, EC 1.14.14.32). Catalysed by steroid 17alpha-monooxygenase / 17alpha-hydroxyprogesterone deacetylase: 135175976.
* Acyl-[acyl-carrier protein] + Malonyl-[acyl-carrier protein] <=> 3-Oxoacyl-[acyl-carrier protein] + CO2 + Acyl-carrier protein (R02768, EC 2.3.1.179). Catalysed by 3-oxoacyl-[acyl-carrier-protein] synthase II: OXSM.

[Other genes on the map]
* 135184481: ubiquinol-cytochrome c reductase iron-sulfur subunit [K00411; EC 7.1.1.8]
* 135181376: ubiquinol-cytochrome c reductase cytochrome c1 subunit [K00413]
* 135182546: ubiquinol-cytochrome c reductase core subunit 1 [K00414]
* 135180933: ubiquinol-cytochrome c reductase core subunit 2 [K00415]
* 135177523: ubiquinol-cytochrome c reductase subunit 6 [K00416]
* 135185161: ubiquinol-cytochrome c reductase subunit 8 [K00418]
* 135188634: ubiquinol-cytochrome c reductase subunit 9 [K00419]
* 135192141: ubiquinol-cytochrome c reductase subunit 10 [K00420]
* SCD (135176129): stearoyl-CoA desaturase (Delta-9 desaturase) [K00507; EC 1.14.19.1]
* SCD5 (135178609): stearoyl-CoA desaturase (Delta-9 desaturase) [K00507; EC 1.14.19.1]
* 135175337: galactosylgalactosylxylosylprotein 3-beta-glucuronosyltransferase 1 [K00735; EC 2.4.1.135]
* B3GAT1 (135191094): galactosylgalactosylxylosylprotein 3-beta-glucuronosyltransferase 1 [K00735; EC 2.4.1.135]
* ST6GAL2 (135175480): beta-galactoside alpha-2,6-sialyltransferase (sialyltransferase 2) [K00779; EC 2.4.3.1]
* ATP4B (135175699): H+/K+-exchanging ATPase subunit beta [K01543; EC 7.2.2.19]
* ATP12A (135191110): non-gastric H+/K+-exchanging ATPase [K01544; EC 7.2.2.19]
* GLCE (135183072): heparosan-N-sulfate-glucuronate 5-epimerase [K01793; EC 5.1.3.17]
* ATP5PB (135191495): F-type H+-transporting ATPase subunit b [K02127]
* ATP5MC3 (135185468): F-type H+-transporting ATPase subunit c [K02128]
* ATP5MC1 (135191602): F-type H+-transporting ATPase subunit c [K02128]
* ATP5ME (135193170): F-type H+-transporting ATPase subunit e [K02129]
* ATP5MF (135180831): F-type H+-transporting ATPase subunit f [K02130]
* ATP5PF (135180115): F-type H+-transporting ATPase subunit 6 [K02131]
* ATP5F1A (135193270): F-type H+-transporting ATPase subunit alpha [K02132]
* ATP5F1B (135174287): F-type H+-transporting ATPase subunit beta [K02133; EC 7.1.2.2]
* ATP5F1E (135188492): F-type H+-transporting ATPase subunit epsilon [K02135]
* ATP5F1C (135174961): F-type H+-transporting ATPase subunit gamma [K02136]
* ATP5PO (135180167): F-type H+-transporting ATPase subunit O [K02137]
* ATP5PD (135179355): F-type H+-transporting ATPase subunit d [K02138]
* ATP5MG (135191072): F-type H+-transporting ATPase subunit g [K02140]
* ATP6V1H (135189750): V-type H+-transporting ATPase subunit H [K02144]
* ATP6V1A (135175183): V-type H+-transporting ATPase subunit A [K02145; EC 7.1.2.2]
* 135192792: V-type H+-transporting ATPase subunit A [K02145; EC 7.1.2.2]
* ATP6V0D2 (135181089): V-type H+-transporting ATPase subunit d [K02146]
* ATP6V0D1 (135184623): V-type H+-transporting ATPase subunit d [K02146]
* ATP6V1B1 (135179747): V-type H+-transporting ATPase subunit B [K02147]
* ATP6V1B2 (135192379): V-type H+-transporting ATPase subunit B [K02147]
* ATP6V1C2 (135176884): V-type H+-transporting ATPase subunit C [K02148]
* ATP6V1C1 (135181163): V-type H+-transporting ATPase subunit C [K02148]
* ATP6V1D (135175653): V-type H+-transporting ATPase subunit D [K02149]
* ATP6V1E1 (135182036): V-type H+-transporting ATPase subunit E [K02150]
* ATP6V1F (135175004): V-type H+-transporting ATPase subunit F [K02151]
* ATP6V1G3 (135177836): V-type H+-transporting ATPase subunit G [K02152]
* ATP6V1G1 (135190182): V-type H+-transporting ATPase subunit G [K02152]
* 135176041: V-type H+-transporting ATPase subunit e [K02153]
* ATP6V0E1 (135185250): V-type H+-transporting ATPase subunit e [K02153]
* ATP6V0A4 (135181942): V-type H+-transporting ATPase subunit a [K02154]
* TCIRG1 (135185997): V-type H+-transporting ATPase subunit a [K02154]
* ATP6V0A2 (135188991): V-type H+-transporting ATPase subunit a [K02154]
* ATP6V0A1 (135191729): V-type H+-transporting ATPase subunit a [K02154]
* ATP6V0C (135180577): V-type H+-transporting ATPase 16kDa proteolipid subunit [K02155]
* 135179117: cytochrome c oxidase assembly protein subunit 11 [K02258]
* 135175349: cytochrome c oxidase assembly protein subunit 17 [K02260]
* 135182817: cytochrome c oxidase subunit 5a [K02264]
* 135189048: cytochrome c oxidase subunit 6a [K02266]
* 135181144: cytochrome c oxidase subunit 6c [K02268]
* 135178509: LOW QUALITY PROTEIN: cytochrome c oxidase subunit 7B, mitochondrial [K02271]
* 135173477: cytochrome c oxidase subunit 7c [K02272]
* NDST1 (135185366): heparan sulfate N-deacetylase/N-sulfotransferase NDST1 [K02576; EC 3.5.1.-, 2.8.2.8]
* NDST2 (135176166): heparan sulfate N-deacetylase/N-sulfotransferase NDST2 [K02577; EC 3.5.1.-, 2.8.2.8]
* 135178711: heparan sulfate N-deacetylase/N-sulfotransferase NDST3 [K02578; EC 3.5.1.-, 2.8.2.8]
* 135178707: heparan sulfate N-deacetylase/N-sulfotransferase NDST4 [K02579; EC 3.5.1.-, 2.8.2.8]
* SLC33A1 (135186988): MFS transporter, PAT family, solute carrier family 33 (acetyl-CoA transportor), member 1 [K03372; EC 2.3.1.-]
* ATP6V0B (135177576): V-type H+-transporting ATPase 21kDa proteolipid subunit [K03661]
* ATP6AP1 (135174650): V-type H+-transporting ATPase S1 subunit [K03662]
* ST3GAL6 (135175289): N-acetyllactosaminide alpha-2,3-sialyltransferase (sialyltransferase 10) [K03792; EC 2.4.3.6]
* NDUFS4 (135173416): NADH dehydrogenase (ubiquinone) Fe-S protein 4 [K03937]
* NDUFS5 (135190762): NADH dehydrogenase (ubiquinone) Fe-S protein 5 [K03938]
* NDUFS6 (135178800): NADH dehydrogenase (ubiquinone) Fe-S protein 6 [K03939]
* NDUFV3 (135180224): NADH dehydrogenase (ubiquinone) flavoprotein 3 [K03944]
* NDUFA1 (135184040): NADH dehydrogenase (ubiquinone) 1 alpha subcomplex subunit 1 [K03945]
* NDUFA2 (135185066): NADH dehydrogenase (ubiquinone) 1 alpha subcomplex subunit 2 [K03946]
* COXFA4L2 (135174300): NADH dehydrogenase (ubiquinone) 1 alpha subcomplex subunit 4 [K03948]
* COXFA4 (135187937): NADH dehydrogenase (ubiquinone) 1 alpha subcomplex subunit 4 [K03948]
* NDUFA5 (135174648): NADH dehydrogenase (ubiquinone) 1 alpha subcomplex subunit 5 [K03949]
* NDUFA6 (135181763): NADH dehydrogenase (ubiquinone) 1 alpha subcomplex subunit 6 [K03950]
* NDUFA7 (135192294): NADH dehydrogenase (ubiquinone) 1 alpha subcomplex subunit 7 [K03951]
* NDUFA8 (135190283): NADH dehydrogenase (ubiquinone) 1 alpha subcomplex subunit 8 [K03952]
* NDUFA9 (135174800): NADH dehydrogenase (ubiquinone) 1 alpha subcomplex subunit 9 [K03953]
* NDUFA10 (135184343): NADH dehydrogenase (ubiquinone) 1 alpha subcomplex subunit 10 [K03954]
* NDUFAB1 (135180686): NADH dehydrogenase (ubiquinone) 1 alpha/beta subcomplex 1, acyl-carrier protein [K03955]
* NDUFA11 (135192017): NADH dehydrogenase (ubiquinone) 1 alpha subcomplex subunit 11 [K03956]
* NDUFB1 (135174991): NADH dehydrogenase (ubiquinone) 1 beta subcomplex subunit 1 [K03957]
* NDUFB2 (135181960): NADH dehydrogenase (ubiquinone) 1 beta subcomplex subunit 2 [K03958]
* NDUFB3 (135184666): NADH dehydrogenase (ubiquinone) 1 beta subcomplex subunit 3 [K03959]
* NDUFB4 (135175354): NADH dehydrogenase (ubiquinone) 1 beta subcomplex subunit 4 [K03960]
* NDUFB5 (135187172): NADH dehydrogenase (ubiquinone) 1 beta subcomplex subunit 5 [K03961]
* NDUFB6 (135180596): NADH dehydrogenase (ubiquinone) 1 beta subcomplex subunit 6 [K03962]
* NDUFB7 (135174578): NADH dehydrogenase (ubiquinone) 1 beta subcomplex subunit 7 [K03963]
* NDUFB8 (135176130): NADH dehydrogenase (ubiquinone) 1 beta subcomplex subunit 8 [K03964]
* NDUFB9 (135181254): NADH dehydrogenase (ubiquinone) 1 beta subcomplex subunit 9 [K03965]
* NDUFB10 (135180760): NADH dehydrogenase (ubiquinone) 1 beta subcomplex subunit 10 [K03966]
* NDUFC1 (135178782): NADH dehydrogenase (ubiquinone) 1 subunit C1 [K03967]
* NDUFC2 (135173392): NADH dehydrogenase (ubiquinone) 1 subunit C2 [K03968]
* GPAA1 (135181375): GPI-anchor transamidase subunit GAA1 [K05289]
* PIGK (135177605): GPI-anchor transamidase subunit K [K05290]
* PIGS (135187546): GPI-anchor transamidase subunit S [K05291]
* PIGT (135188477): GPI-anchor transamidase subunit T [K05292]
* PIGU (135188319): GPI-anchor transamidase subunit U [K05293]
* 135187946: cytochrome c [K08738]
* B4GALNT3 (135182013): beta-1,4-N-acetylgalactosaminyltransferase 3 [K09656; EC 2.4.1.244]
* B4GALNT4 (135186107): beta-1,4-N-acetylgalactosaminyltransferase 4 [K09657; EC 2.4.1.244]
* CHST8 (135184282): carbohydrate 4-sulfotransferase 8 [K09672; EC 2.8.2.-]
* CHST9 (135189890): carbohydrate 4-sulfotransferase 9 [K09673; EC 2.8.2.-]
* CHST10 (135175453): carbohydrate 3-sulfotransferase 10 [K09674; EC 2.8.2.-]
* B3GAT2 (135186488): galactosylgalactosylxylosylprotein 3-beta-glucuronosyltransferase 2 [K10157; EC 2.4.1.135]
* NDUFA12 (135181646): NADH dehydrogenase (ubiquinone) 1 alpha subcomplex subunit 12 [K11352]
* NDUFA13 (135192229): NADH dehydrogenase (ubiquinone) 1 alpha subcomplex subunit 13 [K11353]
* PDHX (135179980): dihydrolipoamide dehydrogenase-binding protein of pyruvate dehydrogenase complex [K13997]
* PFKFB2 (135191529): 6-phosphofructo-2-kinase / fructose-2,6-biphosphatase 2 [K19029; EC 2.7.1.105, 3.1.3.46]
* 135182423: 6-phosphofructo-2-kinase / fructose-2,6-biphosphatase 4 [K19030; EC 2.7.1.105, 3.1.3.46]

[Modules complete in this genome]
* Steroid hormone biosynthesis, cholesterol => pregnenolone => progesterone (M00107)
* C19/C18-Steroid hormone biosynthesis, pregnenolone => androstenedione => estrone (M00110)
* Serine biosynthesis, glycerate-3P => serine (M00020)
* GABA (gamma-Aminobutyrate) shunt (M00027)
* Thyroid hormone biosynthesis, tyrosine => triiodothyronine/thyroxine (M00043)
* C10-C20 isoprenoid biosynthesis, non-plant eukaryotes (M00367)
* Urea cycle (M00029)
* Ubiquinone biosynthesis, eukaryotes, 4-hydroxybenzoate + polyprenyl-PP => ubiquinone (M00128)
* Ascorbate biosynthesis, animals, glucose-1P => ascorbate (M00129)
* Pyrimidine degradation, uracil => beta-alanine, thymine => 3-aminoisobutanoate (M00046)
* Adenine ribonucleotide biosynthesis, IMP => ADP,ATP (M00049)
* Guanine ribonucleotide biosynthesis, IMP => GDP,GTP (M00050)
* Pyrimidine ribonucleotide biosynthesis, UMP => UDP/UTP,CDP/CTP (M00052)
* Inositol phosphate metabolism, PI=> PIP2 => Ins(1,4,5)P3 => Ins(1,3,4,5)P4 (M00130)
* Inositol phosphate metabolism, Ins(1,3,4)P3 => phytate (M00132)
* Polyamine biosynthesis, arginine => ornithine => putrescine (M00134)
* Deoxyribonucleotide biosynthesis, ADP/GDP/CDP/UDP => dATP/dGTP/dCTP/dUTP (M00053)
* beta-Oxidation, acyl-CoA synthesis (M00086)
* Lactosylceramide biosynthesis (M00066)
* C1-unit interconversion, eukaryotes (M00141)
* N-glycan precursor biosynthesis (M00055)
* Glycosaminoglycan biosynthesis, chondroitin sulfate backbone (M00058)
* Glycosaminoglycan biosynthesis, heparan sulfate backbone (M00059)
* Melatonin biosynthesis, animals, tryptophan => serotonin => melatonin (M00037)
* Tryptophan metabolism, tryptophan => kynurenine => 2-aminomuconate (M00038)
* Catecholamine biosynthesis, tyrosine => dopamine => noradrenaline => adrenaline (M00042)
* Histidine degradation, histidine => N-formiminoglutamate => glutamate (M00045)
* Creatine pathway (M00047)
* Succinate dehydrogenase (ubiquinone) (M00148)
* Citrate cycle, first carbon oxidation, oxaloacetate => 2-oxoglutarate (M00010)
* Citrate cycle, second carbon oxidation, 2-oxoglutarate => oxaloacetate (M00011)
* Glycolysis, core module involving three-carbon compounds (M00002)
* Gluconeogenesis, oxaloacetate => fructose-6P (M00003)
* Pentose phosphate pathway (Pentose phosphate cycle) (M00004)
* PRPP biosynthesis, ribose-5P => PRPP (M00005)
* Pentose phosphate pathway, oxidative phase, glucose-6P => ribulose-5P (M00006)
* Glycolysis (Embden-Meyerhof pathway), glucose => pyruvate (M00001)
* Glutathione biosynthesis, glutamate => glutathione (M00118)
* Fatty acid elongation in endoplasmic reticulum (M00415)
* Pentose phosphate pathway, non-oxidative phase, fructose-6P => ribose-5P (M00007)
* Citrate cycle (TCA cycle, Krebs cycle) (M00009)
* Glucuronate pathway (uronate pathway) (M00014)
* Proline biosynthesis, glutamate => proline (M00015)
* C5 isoprenoid biosynthesis, mevalonate pathway (M00095)
* Acylglycerol degradation (M00098)
* Sphingosine biosynthesis (M00099)
* Sphingosine degradation (M00100)
* Propanoyl-CoA metabolism, propanoyl-CoA => succinyl-CoA (M00741)
* UDP-Glc biosynthesis, Glc => UDP-Glc (M00549)
* Betaine biosynthesis, choline => betaine (M00555)
* Glycine cleavage system (M00621)
* Galactose degradation, Leloir pathway, galactose => alpha-D-glucose-1P (M00632)
* UDP-Gal biosynthesis, Gal => UDP-Gal (M00554)
* Sulfoglycolipids biosynthesis, ceramide/1-alkyl-2-acylglycerol => sulfatide/seminolipid (M00067)
* Glycosphingolipid biosynthesis, globo-series, LacCer => Gb4Cer (M00068)
* Glycosphingolipid biosynthesis, lacto-series, LacCer => Lc4Cer (M00070)
* Glycosphingolipid biosynthesis, neolacto-series, LacCer => nLc4Cer (M00071)
* N-glycosylation by oligosaccharyltransferase (M00072)
* N-glycan biosynthesis, complex type (M00075)
* Dermatan sulfate degradation (M00076)
* Chondroitin sulfate degradation (M00077)
* V-type ATPase, eukaryotes (M00160)
* Heparan sulfate degradation (M00078)
* Keratan sulfate degradation (M00079)
* Fatty acid biosynthesis, initiation (M00082)
* Fatty acid biosynthesis, elongation (M00083)
* Pyruvate oxidation, pyruvate => acetyl-CoA (M00307)
* Fatty acid elongation in mitochondria (M00085)
* beta-Oxidation (M00087)
* Triacylglycerol biosynthesis (M00089)
* Phosphatidylcholine (PC) biosynthesis, choline => PC (M00090)
* Phosphatidylcholine (PC) biosynthesis, PE => PC (M00091)
* Phosphatidylethanolamine (PE) biosynthesis, ethanolamine => PE (M00092)
* Ceramide biosynthesis (M00094)
* beta-Oxidation, peroxisome, VLCFA (M00861)
* Heme biosynthesis, animals and fungi, glycine => heme (M00868)
* Tetrahydrobiopterin biosynthesis, GTP => BH4 (M00842)
* Arginine biosynthesis, ornithine => arginine (M00844)
* Glycogen degradation, glycogen => glucose-6P (M00855)
* Glycogen biosynthesis, glucose-1P => glycogen/starch (M00854)
* Lipoic acid biosynthesis, eukaryotes, octanoyl-ACP => dihydrolipoyl-H (M00882)
* Lipoic acid biosynthesis, animals and bacteria, octanoyl-ACP => dihydrolipoyl-H => dihydrolipoyl-E2 (M00883)
* Molybdenum cofactor biosynthesis, GTP => molybdenum cofactor (M00880)
* UDP-GlcNAc biosynthesis, eukaryotes, Fru-6P => UDP-GlcNAc (M00892)
* beta-Oxidation, peroxisome, tri/dihydroxycholestanoyl-CoA => choloyl/chenodeoxycholoyl-CoA (M00862)
* Pyrimidine deoxyribonucleotide biosynthesis, UDP => dTTP (M00938)
* Proline degradation, proline => glutamate (M00970)
* Proline metabolism (M00972)
* Guanine ribonucleotide degradation, GMP => Urate (M00959)
* CMP-Neu5Ac/Neu5Gc biosynthesis, animals, UDP-GlcNAc => CMP-Neu5Ac => CMP-Neu5Gc (M00955)
* Betaine metabolism, animals, betaine => glycine (M00974)
* Adenine ribonucleotide degradation, AMP => Urate (M00958)
* GDP-L-Fuc biosynthesis, GDP-Man => GDP-L-Fuc (M01016)
* GPI-anchor remodeling (M00983)
* UDP-GlcNAc biosynthesis, GlcNAc => UDP-GlcNAc (M01003)
* GDP-Man biosynthesis, Man => GDP-Man (M01015)
* GDP-Man biosynthesis, Fru-6P => GDP-Man (M01000)
* C19-Steroid hormone biosynthesis, pregnenolone => testosterone => dihydrotestosterone (M00976)
